Fatty acid elongation in mitochondria in Homo sapiens
Subsystem of S1SBMLmodel (stellaprins/Human1_RPE-PR), a genome-scale metabolic model of Homo sapiens. It holds 7 reactions and 2 genes.

reaction | equation | compartment | EC | gene rule | PMID
MECR16C_MitoCore: MECR16C MitoCore trans-Hexadec-2-enoyl-CoA + NADPH + H+ --> Palmitoyl-CoA + NADP+ | (S)-3-Hydroxyhexadecanoyl-CoA + NADPH + H → Palmitoyl-CoA + NADP | mitochondrion | 1.3.1.38 | MECR | -
ACOT2_MitoCore: ACOT2 MitoCore Palmitoyl-CoA + H2O --> CoA + Hexadecanoic acid | Palmitoyl-CoA + H2O → CoA + Hexadecanoic acid | mitochondrion | 3.1.2.2 | ACOT2 | -
MECR14C_MitoCore: MECR14C MitoCore trans-Tetradec-2-enoyl-CoA + NADPH + H+ --> Tetradecanoyl-CoA + NADP+ | trans-Tetradec-2-enoyl-CoA + NADPH + H → Tetradecanoyl-CoA + NADP | mitochondrion | 1.3.1.38 | MECR | -
r0638: r0638 Lauroyl-CoA + NADP+ --> 2-trans-Dodecenoyl-CoA + NADPH + H+ | H + NADPH + 2-trans-Dodecenoyl-CoA → NADP + Lauroyl-CoA | mitochondrion | 1.3.1.38 | MECR | -
r0735: r0735 Decanoyl-CoA + NADP+ --> trans-Dec-2-enoyl-CoA + NADPH + H+ | H + NADPH + trans-Dec-2-enoyl-CoA → NADP + Decanoyl-CoA | mitochondrion | 1.3.1.38 | MECR | -
r0633: r0633 Octanoyl-CoA + NADP+ --> trans-Oct-2-enoyl-CoA + NADPH + H+ | H + NADPH + trans-Oct-2-enoyl-CoA → NADP + Octanoyl-CoA | mitochondrion | 1.3.1.38 | MECR | -
r0791: r0791 trans-Hex-2-enoyl-CoA + NADPH + H+ --> Hexanoyl-CoA + NADP+ | H + NADPH + trans-Hex-2-enoyl-CoA → NADP + Hexanoyl-CoA | mitochondrion | 1.3.1.38 | MECR | -